One subsystem of Model Exported from COBRA Toolbox (LucianaMartins26/DielModels), a genome-scale metabolic model of Arabidopsis thaliana: 23 reactions and 25 genes.

1. UDP-glucose pyrophosphorylase, EC 2.7.7.9
   D-Glucose 1-phosphate Day + UTP_c Day => Pyrophosphate_c Day + UDP-glucose Day  (unknownCompartment3 Day)
   Genes: UGP2

2. galactose-1-phosphate uridyl transferase-related protein, EC 2.7.7.10
   UTP_c Day + alpha-D-Galactose 1-phosphate Day <=> Pyrophosphate_c Day + UDP-D-galactose Day  (unknownCompartment3 Day)
   Genes: AT5G18200

3. UDP-glucose 4-epimerase / UDP-galactose 4-epimerase / Galactowaldenase, EC 5.1.3.2
   UDP-glucose Day <=> UDP-D-galactose Day  (unknownCompartment3 Day)
   Genes: UGE1 or MUR4 or UGE3 or RHD1 or MEE25 or UGE2

4. phosphoglucomutase, cytoplasmic, putative / glucose phosphomutase, putative, EC 5.4.2.5
   D-Glucose 1-phosphate Day <=> alpha-D-Glucose 6-phosphate_p Day  (unknownCompartment6 Day)

5. phosphoglucomutase, cytoplasmic, putative / glucose phosphomutase, putative, EC 5.4.2.5
   D-Glucose 1-phosphate Day <=> alpha-D-Glucose 6-phosphate_c Day  (unknownCompartment3 Day)

6. glycosyl hydrolase family 35 protein, EC 3.2.1.23
   Lactose Day + Orthophosphate_c Day => H2O_c Day + Lactose 6-phosphate Day  (unknownCompartment3 Day)
   Genes: BGAL2 or AT3G54440

7. alpha-xylosidase, putative, EC 3.2.1.20
   H2O_c Day + Sucrose_c Day => D-Fructose Day + D-Glucose Day  (unknownCompartment3 Day)
   Genes: AT3G45940 or AT5G11720 or RSW3

8. alpha-xylosidase, putative, EC 3.2.1.20, 3.2.1.22
   H2O_c Day + Melibiose Day => D-Galactose Day + D-Glucose Day  (unknownCompartment3 Day)
   Genes: AT3G45940 or AT3G56310 or AT5G11720 or RSW3

9. galactokinase (GAL1), EC 2.7.1.6
   ATP_c Day + D-Galactose Day <=> ADP_c Day + alpha-D-Galactose 1-phosphate Day  (unknownCompartment3 Day)
   Genes: GALK or GalAK

10. alpha-galactosidase, putative / melibiase, putative / alpha-D-galactoside galactohydrolase, putative, EC 3.2.1.22
   3-beta-D-Galactosyl-sn-glycerol Day + H2O_c Day <=> D-Galactose Day + Glycerol Day  (unknownCompartment3 Day)
   Genes: AT3G56310

11. alpha-galactosidase, putative / melibiase, putative / alpha-D-galactoside galactohydrolase, putative, EC 3.2.1.22
   Epimelibiose Day + H2O_c Day <=> D-Galactose Day + D-Mannose Day  (unknownCompartment3 Day)
   Genes: AT3G56310

12. alpha-galactosidase, putative / melibiase, putative / alpha-D-galactoside galactohydrolase, putative, EC 3.2.1.22
   H2O_c Day + Melibiitol Day <=> D-Galactose Day + D-Sorbitol Day  (unknownCompartment3 Day)
   Genes: AT3G56310

13. alpha-galactosidase, putative / melibiase, putative / alpha-D-galactoside galactohydrolase, putative, EC 3.2.1.22
   H2O_c Day + Raffinose Day => D-Galactose Day + Sucrose_c Day  (unknownCompartment3 Day)
   Genes: AT3G56310

14. galactinol-raffinose galactosyltransferase, putative, EC 2.4.1.82
   1-alpha-D-Galactosyl-myo-inositol Day + Sucrose_c Day => Raffinose Day + myo-Inositol Day  (unknownCompartment3 Day)

15. beta-fructosidase (BFRUCT4) / beta-fructofuranosidase / invertase, vacuolar, EC 3.2.1.26
   H2O_c Day + Raffinose Day => D-Fructose Day + Melibiose Day  (unknownCompartment3 Day)
   Genes: ATBETAFRUCT4 or AT1G62660 or cwINV4 or ATBFRUCT1

16. glycosyl hydrolase family 36, EC 2.4.1.67
   1-alpha-D-Galactosyl-myo-inositol Day + Raffinose Day => Stachyose Day + myo-Inositol Day  (unknownCompartment3 Day)
   Genes: SIP1

17. alpha-galactosidase, putative / melibiase, putative / alpha-D-galactoside galactohydrolase, putative, EC 3.2.1.22
   H2O_c Day + Stachyose Day => D-Galactose Day + Raffinose Day  (unknownCompartment3 Day)
   Genes: AT3G56310

18. beta-fructosidase (BFRUCT4) / beta-fructofuranosidase / invertase, vacuolar, EC 3.2.1.26
   H2O_c Day + Stachyose Day => D-Fructose Day + D-Gal alpha 1->6D-Gal alpha 1->6D-Glucose Day  (unknownCompartment3 Day)
   Genes: ATBETAFRUCT4 or AT1G62660 or cwINV4 or ATBFRUCT1

19. alpha-galactosidase, putative / melibiase, putative / alpha-D-galactoside galactohydrolase, putative, EC 3.2.1.22
   D-Gal alpha 1->6D-Gal alpha 1->6D-Glucose Day + H2O_c Day => D-Galactose Day + Melibiose Day  (unknownCompartment3 Day)
   Genes: AT3G56310

20. glycosyl hydrolase family 35 protein, EC 3.2.1.23
   H2O_c Day => D-Galactose Day + Galactan Day  (unknownCompartment3 Day)
   Genes: BGAL2 or AT3G54440

21. glycosyl hydrolase family 35 protein, EC 3.2.1.108
   H2O_c Day + Lactose Day => D-Galactose Day + alpha-D-Glucose_c Day  (unknownCompartment3 Day)

22. hexokinase, putative, EC 2.7.1.2
   ATP_c Day + alpha-D-Glucose_c Day => ADP_c Day + alpha-D-Glucose 6-phosphate_c Day  (unknownCompartment3 Day)
   Genes: HXK3 or HXK2 or HXK1 or HKL3

23. glycosyl hydrolase family 35 protein, EC 3.2.1.23
   3-Ketolactose Day + H2O_c Day <=> 3-Keto-beta-D-galactose Day + beta-D-Glucose Day  (unknownCompartment3 Day)
   Genes: BGAL2 or AT3G54440

Genes: UGP2, UGE1, MUR4, UGE3, RHD1, MEE25, UGE2, AT5G18200, AT3G45940, AT5G11720, RSW3, GALK, GalAK, AT3G56310, BGAL2, AT3G54440, HXK3, HXK2, HXK1, HKL3, ATBETAFRUCT4, AT1G62660, cwINV4, ATBFRUCT1, SIP1

Subsystem: Galactose metabolism